Model Exported from COBRA Toolbox (emilpaulitz/PCM): Exchange and demand reactions
Organism: an organism or community that the file does not name
1 reaction.

Boundary reactions, chloroplast, enters the system: prot_pool.